Cardiolipin Biosynthesis CL(14:0/16:0/16:0/20:4(8Z,11Z,14Z,17Z)) (SMP0096533, PW097556)

Organism: Drosophila melanogaster
Category: Metabolic

Reactions and transport:
1. NADH + Dihydroxyacetone phosphate + Hydrogen Ion => NAD + Glycerol 3-phosphate; catalysed by Glycerol-3-phosphate dehydrogenase [NAD(+)], cytoplasmic (Gpdh)
2. Tetradecanoyl-CoA + Glycerol 3-phosphate => Coenzyme A + LPA(14:0/0:0); catalysed by BcDNA.GH07066 (mino)
3. Palmityl-CoA + LPA(14:0/0:0) => Coenzyme A + PA(14:0/16:0); catalysed by 1-acyl-sn-glycerol-3-phosphate acyltransferase (Agpat1)
4. Transport: PA(14:0/16:0) [Mitochondrial Outer Membrane] => PA(14:0/16:0) [Mitochondrial Inner Membrane]
5. Cytidine triphosphate + PA(14:0/16:0) => CDP-DG(14:0/16:0) + Pyrophosphate; catalysed by Phosphatidate cytidylyltransferase (CdsA-RA); EC 2.7.7.41
6. CDP-DG(14:0/16:0) + Glycerol 3-phosphate => PGP(14:0/16:0) + Cytidine monophosphate; catalysed by CDP-diacylglycerol--glycerol-3-phosphate 3-phosphatidyltransferase (PL D); EC 2.7.8.5
7. PGP(14:0/16:0) + Water => PG(14:0/16:0) + Phosphate; catalysed by Phosphatidylglycerophosphatase and protein-tyrosine phosphatase 1 (PTPMT1)
8. CDP-DG(16:0/20:4(8Z,11Z,14Z,17Z)) + PG(14:0/16:0) => Cytidine monophosphate + CL(14:0/16:0/16:0/20:4(8Z,11Z,14Z,17Z)); catalysed by Probable cardiolipin synthase (CMP-forming) (CLS)

Linked pathways:
Glycolysis via Dihydroxyacetone phosphate

Proteins:
Phosphatidate cytidylyltransferase (CdsA-RA, B6IDT4); BcDNA.GH07066 (mino, Q9Y137); 1-acyl-sn-glycerol-3-phosphate acyltransferase (Agpat1, Q9VYJ4); Glycerol-3-phosphate dehydrogenase [NAD(+)], cytoplasmic (Gpdh, Q9VML0); CDP-diacylglycerol--glycerol-3-phosphate 3-phosphatidyltransferase (PL D, Q9VE36); Phosphatidylglycerophosphatase and protein-tyrosine phosphatase 1 (PTPMT1, Q9VCI6); Probable cardiolipin synthase (CMP-forming) (CLS, Q9VBN4)

Metabolites:
CDP-DG(14:0/16:0); CDP-DG(16:0/20:4(8Z,11Z,14Z,17Z)); CL(14:0/16:0/16:0/20:4(8Z,11Z,14Z,17Z)); Coenzyme A; Cytidine monophosphate; Cytidine triphosphate; Dihydroxyacetone phosphate; Glycerol 3-phosphate; Hydrogen Ion; LPA(14:0/0:0); NAD; NADH; PA(14:0/16:0); PG(14:0/16:0); PGP(14:0/16:0); Palmityl-CoA; Phosphate; Pyrophosphate; Tetradecanoyl-CoA; Water

Summary:
Cardiolipin (CL) is an important component of the inner mitochondrial membrane where it constitutes about 20% of the total lipid composition. It is essential for the optimal function of numerous enzymes that are involved in mitochondrial energy metabolism (Wikipedia). Cardiolipin biosynthesis occurs mainly in the mitochondria, but there also exists an alternative synthesis route for CDP-diacylglycerol that takes place in the endoplasmic reticulum. This second route may supplement this pathway. All membrane-localized enzymes are coloured dark green in the image. First, dihydroxyacetone phosphate (or glycerone phosphate) from glycolysis is used by the cytosolic enzyme glycerol-3-phosphate dehydrogenase [NAD(+)] to synthesize sn-glycerol 3-phosphate. Second, the mitochondrial outer membrane enzyme glycerol-3-phosphate acyltransferase esterifies an acyl-group to the sn-1 position of sn-glycerol 3-phosphate to form 1-acyl-sn-glycerol 3-phosphate (lysophosphatidic acid or LPA). Third, the enzyme 1-acyl-sn-glycerol-3-phosphate acyltransferase converts LPA into phosphatidic acid (PA or 1,2-diacyl-sn-glycerol 3-phosphate) by esterifying an acyl-group to the sn-2 position of the glycerol backbone. PA is then transferred to the inner mitochondrial membrane to continue cardiolipin synthesis. Fourth, magnesium-dependent phosphatidate cytidylyltransferase catalyzes the conversion of PA into CDP-diacylglycerol. Fifth, CDP-diacylglycerol--glycerol-3-phosphate 3-phosphatidyltransferase synthesizes phosphatidylglycerophosphate (PGP). Sixth, phosphatidylglycerophosphatase and protein-tyrosine phosphatase dephosphorylates PGP to form phosphatidylglycerol (PG). Last, cardiolipin synthase catalyzes the synthesis of cardiolipin by transferring a phosphatidyl group from a second CDP-diacylglycerol to PG. It requires a divalent metal cation cofactor.

References:
PMID 21676256, PMID 22409430